Terpenoid backbone biosynthesis in Streptococcus agalactiae LMG 15091
Subsystem of AGORA2 Streptococcus agalactiae LMG 15091, a genome-scale metabolic model of Streptococcus agalactiae LMG 15091, version 2.01. It holds 6 reactions and 3 genes.

reaction | equation | compartment | EC | gene rule | PMID
geranylgeranyltranstransferase | 2-trans,6-trans,10-trans-geranylgeranyl diphosphate(3-) + Isopentenyl diphosphate -> all-trans-Pentaprenyl diphosphate + Diphosphate | cytosol | 2.5.1.81 | SAG0087_RS113840 | -
trans-pentaprenyltranstransferase | Isopentenyl diphosphate + all-trans-Pentaprenyl diphosphate -> all-trans-Hexaprenyl diphosphate + Diphosphate | cytosol | 2.5.1.90 | SAG0087_RS113840 | -
trans-hexaprenyltranstransferase | all-trans-Hexaprenyl diphosphate + Isopentenyl diphosphate -> all-trans-Heptaprenyl diphosphate + Diphosphate | cytosol | 2.5.1.30 | unknown gene and SAG0087_RS113840 | -
all-trans-Heptaprenyltransferase | all-trans-Heptaprenyl diphosphate + Isopentenyl diphosphate -> all-trans-Octaprenyl diphosphate + Diphosphate | cytosol | 2.5.1.90 | - | -
2-C-methyl-D-erythritol 4-phosphate cytidylyltransferase | 2-C-methyl-D-erythritol 4-phosphate + CTP + H+ -> 4-(cytidine 5-diphospho)-2-C-methyl-D-erythritol + Diphosphate | cytosol | 2.7.7.60 | SAG0087_RS112445 | -
4-(cytidine 5-diphospho)-2-C-methyl-D-erythritol kinase | 4-(cytidine 5-diphospho)-2-C-methyl-D-erythritol + ATP -> 2-phospho-4-(cytidine 5-diphospho)-2-C-methyl-D-erythritol + ADP + H+ | cytosol | 2.7.1.148 | SAG0087_RS121045 | -